Methionine Biosynthesis in Ralstonia pseudosolanacearum GMI1000
Subsystem of Ralstonia_solanacearum_GMI1000_SEED_model (yw595/SEED), a genome-scale metabolic model of Ralstonia pseudosolanacearum GMI1000. It holds 15 reactions and 14 genes.

- NAD + 5-Methyltetrahydrofolate <=> NADH + H+ + 5-10-Methylenetetrahydrofolate in the cytosol. 5-methyltetrahydrofolate:NAD+ oxidoreductase (EC 1.5.1.20), encoded by peg.91.
- NADP + 5-Methyltetrahydrofolate <=> NADPH + H+ + 5-10-Methylenetetrahydrofolate in the cytosol. 5-methyltetrahydrofolate:NADP+ oxidoreductase (EC 1.5.1.20), encoded by peg.91.
- NADP + L-Homoserine <=> NADPH + H+ + L-Aspartate4-semialdehyde in the cytosol. L-Homoserine:NADP+ oxidoreductase (EC 1.1.1.3), encoded by peg.1327.
- Acetyl-CoA + L-Serine => CoA + O-Acetyl-L-serine in the cytosol. serine O-acetyltransferase (EC 2.3.1.30), encoded by (peg.1162) or (peg.4877).
- ATP + L-Homoserine <=> ADP + O-Phospho-L-homoserine in the cytosol. ATP:L-homoserine O-phosphotransferase (EC 2.7.1.39), encoded by peg.2233.
- H2O + Cystathionine => NH3 + Pyruvate + Homocysteine in the cytosol. Cystathionine L-homocysteine-lyase (deaminating) (EC 4.4.1.8), encoded by peg.1639.
- H2S2O3 + O-Acetyl-L-homoserine + trdrd <=> Acetate + Sulfite + Homocysteine + trdox in the cytosol. O-Acetyl-L-homoserine acetate-lyase (adding methanethiol) (EC 2.5.1.49), encoded by peg.1562.
- Homocysteine + 5-Methyltetrahydropteroyltri-L-glutamate <=> L-Methionine + Tetrahydropteroyltri-L-glutamate in the cytosol. 5-Methyltetrahydropteroyltri-L-glutamate:L-homocysteine (EC 2.1.1.14), encoded by peg.4116.
- H2O + ATP + L-Methionine => Phosphate + PPi + S-Adenosyl-L-methionine in the cytosol. ATP:L-methione S-adenosyltransferase (EC 2.5.1.6), encoded by peg.134.
- Homocysteine + 5-Methyltetrahydrofolate <=> L-Methionine + Tetrahydrofolate in the cytosol. 5-Methyltetrahydrofolate:L-homocysteine S-methyltransferase (EC 2.1.1.14), encoded by peg.294 and peg.295.
- H2S + O-Succinyl-L-homoserine <=> Succinate + H+ + Homocysteine in the cytosol. O-Succinyl-L-homoserine succinate-lyase (adding cysteine) (EC 2.5.1.48), encoded by peg.1562.
- H2O + S-Adenosyl-homocysteine <=> Homocysteine + Adenosine in the cytosol. S-Adenosyl-L-homocysteine hydrolase (EC 3.3.1.1), encoded by peg.93.
- H2O + S-Adenosyl-homocysteine <=> Adenine + S-Ribosylhomocysteine in the cytosol. S-Adenosyl-L-homocysteine homocysteinylribohydrolase (EC 3.2.2.9), encoded by peg.3372.
- Acetyl-CoA + L-Homoserine => CoA + O-Acetyl-L-homoserine in the cytosol. Acetyl-CoA:L-homoserine O-acetyltransferase (EC 2.3.1.31), encoded by peg.27.
- H2S + O-Acetyl-L-homoserine => Acetate + H+ + Homocysteine in the cytosol. O-Acetyl-L-homoserine acetate-lyase (adding methanethiol) (EC 2.5.1.49), encoded by peg.1562.